tetrapyrrole biosynthesis I (from glutamate) in an organism or community that the file does not name
Subsystem of output_orthofinder_from_HS (PaulineGHG/aucomana), a genome-scale metabolic model of an organism or community that the file does not name. It holds 6 reactions and 6 genes.

1. glutamyl-tRNA synthetase (GLURS-RXN)
   ATP + a tRNAglu + L-glutamate => an L-glutamyl-[tRNAGlu] + diphosphate + AMP  (cytosol)
   Genes: EC042_2616

2. glutamyl-tRNA reductase (GLUTRNAREDUCT-RXN)
   an L-glutamyl-[tRNAGlu] + NADPH + H+ => (S)-4-amino-5-oxopentanoate + NADP+ + a tRNAglu  (cytosol)
   Genes: EC042_1267

3. glutamate-1-semialdehyde-2,1-aminomutase (GSAAMINOTRANS-RXN)
   (S)-4-amino-5-oxopentanoate => 5-aminolevulinate  (cytosol)
   Genes: EC042_0154

4. delta-aminolevulinic acid dehydratase (PORPHOBILSYNTH-RXN)
   2 5-aminolevulinate => 2 H2O + H+ + porphobilinogen  (cytosol)
   Genes: EC042_0403

5. porphobilinogen deaminase (OHMETHYLBILANESYN-RXN)
   4 porphobilinogen + H2O => preuroporphyrinogen + 4 ammonium  (cytosol)
   Genes: EC042_4180

6. uroporphyrinogen-III synthase (UROGENIIISYN-RXN)
   preuroporphyrinogen => H2O + uroporphyrinogen-III  (cytosol)
   Genes: EC042_4179